One subsystem of 1196167.3 (emmamglass/PATHGENN), a genome-scale metabolic model of Listeria monocytogenes serotype 1/2a str. 10-4754: 13 reactions and 25 genes.
The model file names no subsystems; reactions are grouped by the subsystem or pathway that their identifiers have in BiGG, VMH, KEGG or MetaCyc, so a group may be only a fragment of its pathway.
Identifiers like hals:D7D81_10885 are KEGG genes, often of other species, which seem to stand in for this genome's matching genes.

reaction | equation | compartment | EC | gene rule | PMID
Glyoxalase Ii | (R)-S-Lactoylglutathione + H2O <-> GSH + D-Lactate + H+ | cytosol | 3.1.2.6 | haxi:HAALTHF_35130n or hals:D7D81_10885 or myg:ASO20_01050 or asul:DFR86_10350 or lmo:lmo2167 or ttk:TST_0095 or gsn:YC6258_03385 or phx:KGNDJEFE_00345 | -
(R)-S-Lactoylglutathione methylglyoxal-lyase (isomerizing) | (R)-S-Lactoylglutathione <-> 2-Oxopropanal + GSH | cytosol | 4.4.1.5 | pod:PODO_20160 or cohn:KCTCHS21_57290 or lmn:LM5578_2371 or lmn:LM5578_2070 or lmo:lmo0406 | -
'malic' enzyme | L-Malate + NAD <-> NADH + CO2 + Pyruvate | cytosol | 1.1.1.38, 1.1.1.39 | lmo:lmo1915 | -
Ppdk | ATP + Phosphate + Pyruvate -> PPi + AMP + Phosphoenolpyruvate + 2 H+ | cytosol | 2.7.9.1 | lmt:LMRG_01014 | -
NTP:pyruvate O2-phosphotransferase | NTP + Pyruvate <-> NDP + Phosphoenolpyruvate + H+ | cytosol | 2.7.1.40 | lmo:lmo1570 | -
L-Lactate Dehydrogenase (Ferricytochrome) | 2 Cytochrome c3+ + L-Lactate <-> 2 Cytochrome c2+ + Pyruvate + 2 H+ | cytosol | 1.1.2.3 | spiu:SPICUR_03650 | -
Pyruvate Formate Lyase | CoA + Pyruvate <-> Acetyl-CoA + Formate | cytosol | 2.3.1.54 | lmo:lmo1406 or lmo:lmo1917 | -
Acetyl Adenylate:Coa Acetyltransferase | CoA + Acetyl adenylate <-> AMP + Acetyl-CoA + H+ | cytosol | 6.2.1.1 | llm:llmg_0627 or lmoq:LM6179_0134 | -
Acetyl-CoA:propanoate CoA-transferase | Acetyl-CoA + Propionate <-> Acetate + Propionyl-CoA | cytosol | 2.8.3.1 | lmoq:LM6179_2950 | -
ATP:acetate adenylyltransferase | Acetate + ATP -> Acetyl adenylate + PPi | cytosol | 6.2.1.1 | llm:llmg_0627 or lmoq:LM6179_0134 | -
Pyruvate:oxygen 2-oxidoreductase (phosphorylating) | O2 + Phosphate + Pyruvate + H+ -> Acetylphosphate + CO2 + H2O2 | cytosol | 1.2.3.3 | lmt:LMRG_00411 | -
Acylphosphatase | H2O + Acetylphosphate -> Phosphate + Acetate + H+ | cytosol | 3.6.1.7 | lmo:lmo1381 | -
ATP:pyruvate, water phosphotransferase | H2O + ATP + Pyruvate -> Phosphate + AMP + Phosphoenolpyruvate + 3 H+ | cytosol | 2.7.9.2 | lmo:lmo0411 | -

Genes: haxi:HAALTHF_35130n, hals:D7D81_10885, myg:ASO20_01050, asul:DFR86_10350, lmo:lmo2167, ttk:TST_0095, gsn:YC6258_03385, phx:KGNDJEFE_00345, lmt:LMRG_01014, llm:llmg_0627, lmoq:LM6179_0134, lmo:lmo1915, pod:PODO_20160, cohn:KCTCHS21_57290, lmn:LM5578_2371, lmn:LM5578_2070, lmo:lmo0406, spiu:SPICUR_03650, lmoq:LM6179_2950, lmo:lmo1406, lmo:lmo1917, lmt:LMRG_00411, lmo:lmo1570, lmo:lmo1381, lmo:lmo0411

Subsystem: Pyruvate metabolism